Nicotinate and nicotinamide metabolism in Zunongwangia profunda (strain DSM 18752 / CCTCC AB 206139 / SM-A87)
Subsystem of Path2Models BMID000000141111, a genome-scale metabolic model of Zunongwangia profunda (strain DSM 18752 / CCTCC AB 206139 / SM-A87). It holds 13 reactions and 9 genes.
The model assigns no subsystems; reactions are grouped by the KEGG pathway of their KEGG reaction, so a group may be only a fragment of its pathway. Arrows are two-way because the pipeline did not curate directions.

reaction | equation | compartment | EC | gene rule | PMID
MNXR55770_i: Nicotinate-nucleotide:pyrophosphate phosphoribosyltransferase (carboxylating) | 2 H(+) + 5-phosphoribosyl diphosphate + quinolinate(2-) <-> diphosphate(3-) + CO(2) + nicotinate beta-D-ribonucleotide | intracellular | 2.4.2.19 | nadC | -
MNXR3870_i: Nicotinate D-ribonucleotide phosphohydrolase | nicotinate beta-D-ribonucleotide + H2O <-> beta-D-ribosylnicotinate + phosphate | intracellular | 3.1.3.5 | surE or ZPR_RS15415 | -
MNXR3856_i: Nicotinate D-ribonucleoside:orthophosphate ribosyltransferase | H(+) + nicotinate + alpha-D-ribose 1-phosphate(2-) <-> beta-D-ribosylnicotinate + phosphate | intracellular | 2.4.2.1 | ZPR_RS19810 | -
MNXR3836_i: ATP:nicotinamide-nucleotide adenylyltransferase | H(+) + nicotinate beta-D-ribonucleotide + ATP <-> diphosphate(3-) + deamido-NAD(2-) | intracellular | 2.7.7.1, 2.7.7.18 | nadD | -
MNXR3769_i: deamido-NAD+:ammonia ligase (AMP-forming) | H(+) + diphosphate(3-) + AMP + NAD(+) <-> NH4(+) + ATP + deamido-NAD(2-) | intracellular | 6.3.1.5, 6.3.5.1 | nadE | -
MNXR33034_i: Deamido-NAD+:L-glutamine amido-ligase (AMP-forming) | H2O + ATP + deamido-NAD(2-) + L-glutamine zwitterion <-> H(+) + diphosphate(3-) + AMP + NAD(+) + L-glutamate | intracellular | 6.3.1.5, 6.3.5.1 | nadE | -
MNXR3827_i: ATP:nicotinamide-nucleotide adenylyltransferase | H(+) + ATP + beta-nicotinamide D-ribonucleotide <-> diphosphate(3-) + NAD(+) | intracellular | 2.7.7.1, 2.7.7.18 | nadD | -
MNXR3759_i: ATP:NAD+ 2'-phosphotransferase | H(+) + NADP(+) + ADP <-> ATP + NAD(+) | intracellular | 2.7.1.23 | ZPR_RS02985 | -
MNXR3771_i: NADPH:NAD+ oxidoreductase | NADPH + NAD(+) <-> NADH(2-) + NADP(+) | intracellular | 1.6.1.1, 1.6.1.2 | ZPR_RS02985 | -
MNXR55749_i: Nicotinate D-ribonucleotide:diphosphate phosphoribosyltransferase | H(+) + nicotinate + 5-phosphoribosyl diphosphate <-> diphosphate(3-) + nicotinate beta-D-ribonucleotide | intracellular | 2.4.2.11 | ZPR_RS00765 | -
MNXR3835_i: Nicotinamide amidohydrolase | H2O + nicotinamide <-> NH4(+) + nicotinate | intracellular | 3.5.1.19 | pncA | -
MNXR15016_i: Nicotinamide ribonucleotide phosphohydrolase | H2O + beta-nicotinamide D-ribonucleotide <-> beta-nicotinamide D-riboside + phosphate | intracellular | 3.1.3.5 | surE or ZPR_RS15415 | -
MNXR4360_i: N-Ribosylnicotinamide:orthophosphate ribosyltransferase | H(+) + nicotinamide + alpha-D-ribose 1-phosphate(2-) <-> beta-nicotinamide D-riboside + phosphate | intracellular | 2.4.2.1 | ZPR_RS19810 | -

Genes: nadC, surE, ZPR_RS15415, ZPR_RS19810, nadD, nadE, ZPR_RS00765, pncA, ZPR_RS02985